Pyrimidine metabolism in Thalassolituus oleivorans MIL-1
Subsystem of KBase model GCF_000355675.1, a genome-scale metabolic model of Thalassolituus oleivorans MIL-1. It holds 37 reactions and 36 genes.
The model file names no subsystems; reactions are grouped by the subsystem or pathway that their identifiers have in BiGG, VMH, KEGG or MetaCyc, so a group may be only a fragment of its pathway.

reaction | equation | compartment | EC | gene rule | PMID
rxn00364_c0: ATP:CMP phosphotransferase | ATP + CMP + H+ ⇌ ADP + CDP | cytosol | 2.7.4.14, 2.7.4.25 | cmk [TOL_RS11020] | -
rxn06076_c0: 2'-Deoxycytidine diphosphate:oxidized-thioredoxin 2'-oxidoreductase | CDP + trdrd → H2O + dCDP + trdox | cytosol | 1.17.4.1 | nrdB [TOL_RS11935] or nrdA [TOL_RS11930] | -
rxn01673_c0: ATP:dCDP phosphotransferase | ATP + dCDP ⇌ ADP + dCTP | cytosol | 2.7.4.6 | ndk [TOL_RS04570] | -
rxn01672_c0: dCTP aminohydrolase | H2O + H+ + dCTP → NH3 + dUTP | cytosol | 3.5.4.13 | dcd [TOL_RS10910] | -
rxn01678_c0: ATP:dUDP phosphotransferase | ATP + dUDP ⇌ ADP + dUTP | cytosol | 2.7.4.6 | ndk [TOL_RS04570] | -
rxn01519_c0: dUTP nucleotidohydrolase | H2O + dUTP → PPi + 2 H+ + dUMP | cytosol | 3.6.1.19, 3.6.1.23 | dut [TOL_RS01015] | -
rxn01521_c0: 2'-Deoxyuridine 5'-monophosphate phosphohydrolase | H2O + dUMP → Phosphate + Deoxyuridine | cytosol | 3.1.3.5 | nadN [TOL_RS10840] or surE [TOL_RS14775] | -
rxn01799_c0: deoxyuridine:orthophosphate 2-deoxy-D-ribosyltransferase | Phosphate + Deoxyuridine ⇌ Uracil + deoxyribose-1-phosphate | cytosol | 2.4.2.1, 2.4.2.23, 2.4.2.3 | TOL_RS02495 | -
rxn00776_c0: uracil hydro-lyase (adding D-ribose 5-phosphate;pseudouridine-5'-phosphate-forming) | Uracil + ribose-5-phosphate → H2O + Pseudouridine 5'-phosphate | cytosol | 3.2.-.-, 4.2.1.70 | (truA [TOL_RS07385] and truB [TOL_RS13100]) or (TOL_RS08770 and rluB [TOL_RS11080] and rluC [TOL_RS07900] and TOL_RS06655 and TOL_RS06845 and TOL_RS15265 and rluD [TOL_RS13805] and TOL_RS11490) | -
rxn00711_c0: UMP:diphosphate phospho-alpha-D-ribosyltransferase | Uracil + PRPP → PPi + H+ + UMP | cytosol | 2.4.2.9 | pyrR [TOL_RS01285] | -
rxn00708_c0: Uridine 5'-monophosphate phosphohydrolase | H2O + UMP → Phosphate + Uridine | cytosol | 3.1.3.5 | nadN [TOL_RS10840] | -
rxn00119_c0: ATP:UMP phosphotransferase | ATP + H+ + UMP → ADP + UDP | cytosol | 2.7.4.14, 2.7.4.22, 2.7.4.4 | - | -
rxn01146_c0: thymidine:phosphate deoxy-alpha-D-ribosyltransferase | Phosphate + Thymidine ⇌ Thymine + deoxyribose-1-phosphate | cytosol | 2.4.2.2, 2.4.2.4 | TOL_RS13055 | -
rxn01520_c0: 5,10-Methylenetetrahydrofolate:dUMP C-methyltransferase | 5-10-Methylenetetrahydrofolate + dUMP → dTMP + Dihydrofolate | cytosol | 2.1.1.45 | thyA [TOL_RS17365] | -
rxn01145_c0: Thymidylate 5'-phosphohydrolase | H2O + dTMP → Phosphate + Thymidine | cytosol | 3.1.3.35, 3.1.3.5 | nadN [TOL_RS10840] | -
rxn01513_c0: ATP:dTMP phosphotransferase | ATP + H+ + dTMP ⇌ ADP + dTDP | cytosol | 2.7.4.12, 2.7.4.13, 2.7.4.9 | tmk [TOL_RS07955] | -
rxn01512_c0: ATP:dTDP phosphotransferase | ATP + dTDP ⇌ ADP + TTP | cytosol | 2.7.4.6 | ndk [TOL_RS04570] | -
rxn01219_c0: ATP:dCMP phosphotransferase | ATP + H+ + dCMP ⇌ ADP + dCDP | cytosol | 2.7.4.14, 2.7.4.25 | cmk [TOL_RS11020] | -
rxn05289_c0: NADPH:oxidized-thioredoxin oxidoreductase | NADPH + H+ + trdox ⇌ NADP + trdrd | cytosol | 1.6.4.5, 1.8.1.9 | trxB [TOL_RS12610] and TOL_RS07675 and TOL_RS17715 | -
rxn06075_c0: 2'-Deoxyuridine 5'-diphosphate:oxidized-thioredoxin 2'-oxidoreductase | UDP + trdrd → H2O + dUDP + trdox | cytosol | 1.17.4.1 | nrdB [TOL_RS11935] or nrdA [TOL_RS11930] | -
rxn00409_c0: ATP:CDP phosphotransferase | ATP + CDP ⇌ ADP + CTP | cytosol | 2.7.4.6 | ndk [TOL_RS04570] | -
rxn00410_c0: UTP:ammonia ligase(ADP-forming) | ATP + NH3 + UTP ⇌ ADP + Phosphate + CTP + 2 H+ | cytosol | 6.3.4.2 | TOL_RS14845 | -
rxn00407_c0: CTP aminohydrolase | H2O + CTP + H+ → NH3 + UTP | cytosol | 3.5.4.13 | dcd [TOL_RS10910] | -
rxn00412_c0: UTP:L-glutamine amido-ligase (ADP-forming) | H2O + ATP + L-Glutamine + UTP → ADP + Phosphate + L-Glutamate + CTP + 2 H+ | cytosol | 6.3.4.2 | TOL_RS14845 | -
rxn00117_c0: ATP:UDP phosphotransferase | ATP + UDP ⇌ ADP + UTP | cytosol | 2.7.4.6 | ndk [TOL_RS04570] | -
rxn01218_c0: 2'-Deoxycytidine 5'-monophosphate phosphohydrolase | H2O + dCMP → Phosphate + Deoxycytidine | cytosol | 3.1.3.-, 3.1.3.5 | nadN [TOL_RS10840] | -
rxn00717_c0: Cytosine aminohydrolase | H2O + H+ + Cytosine → NH3 + Uracil | cytosol | 3.5.4.1 | TOL_RS05805 | -
rxn01362_c0: Orotidine-5'-phosphate:diphosphate phospho-alpha-D-ribosyl-transferase | PRPP + Orotate → PPi + H+ + Orotidylic acid | cytosol | 2.4.2.10 | pyrE [TOL_RS00990] | -
rxn00710_c0: orotidine-5'-phosphate carboxy-lyase (UMP-forming) | H+ + Orotidylic acid → CO2 + UMP | cytosol | 4.1.1.23 | pyrF [TOL_RS11000] | -
rxn01465_c0: (S)-Dihydroorotate amidohydrolase | H2O + S-Dihydroorotate ⇌ H+ + N-Carbamoyl-L-aspartate | cytosol | 3.5.2.3 | pyrC [TOL_RS11555] and TOL_RS01275 | -
rxn02762_c0: 2',3'-Cyclic CMP 3'-nucleotidohydrolase | H2O + 2',3'-Cyclic CMP → H+ + 3'-CMP | cytosol | 3.1.4.16 | TOL_RS13680 | -
rxn00363_c0: Cytidine-5'-monophosphate phosphohydrolase | H2O + CMP → Phosphate + Cytidine | cytosol | 3.1.3.5, 3.1.3.91 | nadN [TOL_RS10840] | -
rxn00707_c0: ITP:cytidine 5'-phosphotransferase | ITP + Cytidine ⇌ CMP + H+ + IDP | cytosol | 2.7.1.48 | cmk [TOL_RS11020] | -
rxn02522_c0: 2',3'-Cyclic UMP 3'-nucleotidohydrolase | H2O + 2',3'-Cyclic UMP → H+ + 3'-UMP | cytosol | 3.1.4.16 | TOL_RS13680 | -
rxn01025_c0: 5-Methylcytosine aminohydrolase | H2O + H+ + 5-Methylcytosine → NH3 + Thymine | cytosol | 3.5.4.1 | TOL_RS05805 | -
rxn00414_c0: hydrogen-carbonate:L-glutamine amido-ligase (ADP-forming, carbamate-phosphorylating) | H2O + 2 ATP + L-Glutamine + H2CO3 → 2 ADP + Phosphate + L-Glutamate + 2 H+ + Carbamoylphosphate | cytosol | 6.3.5.5 | carB [TOL_RS13190] and carA [TOL_RS13195] | -
rxn01018_c0: Carbamoyl-phosphate:L-aspartate carbamoyltransferase | L-Aspartate + Carbamoylphosphate → Phosphate + H+ + N-Carbamoyl-L-aspartate | cytosol | 2.1.3.2 | TOL_RS01280 | -

Genes: cmk, ndk, nadN, pyrF, TOL_RS05805, pyrE, pyrC, TOL_RS01275, TOL_RS13680, TOL_RS13055, truA, truB, TOL_RS08770, rluB, rluC, TOL_RS06655, TOL_RS06845, TOL_RS15265, rluD, TOL_RS11490, pyrR, TOL_RS14845, TOL_RS01280, dcd, carB, carA, nrdB, nrdA, surE, TOL_RS02495, dut, tmk, trxB, TOL_RS07675, TOL_RS17715, thyA